Transport, Inner Membrane in Enterobacter lignolyticus SCF1 (part 2 of 2)
Subsystem of EMBL GEMs Enterobacter lignolyticus SCF1, a genome-scale metabolic model of Enterobacter lignolyticus SCF1. It holds 294 reactions and 260 genes.
The model file names no subsystems; reactions are grouped by the subsystem or pathway that their identifiers have in BiGG, VMH, KEGG or MetaCyc, so a group may be only a fragment of its pathway.

reaction | equation | compartment | EC | gene rule | PMID
ILEt2rpp: L-isoleucine reversible transport via proton symport (periplasm) | H+ [periplasm] + L-Isoleucine [periplasm] <=> H+ [cytosol] + L-Isoleucine [cytosol] | several | - | WP_013367389.1 | -
INOSTt4pp: Na+/myo-inositol symporter (periplasm) | Myo-Inositol [periplasm] + Sodium [periplasm] => Myo-Inositol [cytosol] + Sodium [cytosol] | several | - | WP_013364078.1 | -
INSt2pp: Inosine transport in via proton symport (periplasm) | H+ [periplasm] + Inosine [periplasm] <=> H+ [cytosol] + Inosine [cytosol] | several | - | WP_013364818.1 | -
ISETACabcpp: Isethionate transport via ABC system (periplasm) | ATP [cytosol] + H2O [cytosol] + Isethionic acid [periplasm] => ADP [cytosol] + H+ [cytosol] + Isethionic acid [cytosol] + Phosphate [cytosol] | several | - | WP_013367415.1 and WP_013367416.1 and WP_013367417.1 | -
K2L4Aabcpp: KDO(2)-lipid IV A transport via ABC system (periplasm) | ATP [cytosol] + H2O [cytosol] + KDO(2)-lipid IV(A) [cytosol] => ADP [cytosol] + H+ [cytosol] + Phosphate [cytosol] + KDO(2)-lipid IV(A) [periplasm] | several | - | WP_013366852.1 or WP_013367329.1 | -
LALADGLUtpp: L-alanyl-D-glutamate transport in via proton symport (periplasm) | L-alanine-D-glutamate [periplasm] + H+ [periplasm] => L-alanine-D-glutamate [cytosol] + H+ [cytosol] | several | - | WP_013364294.1 or WP_013365209.1 or WP_013366186.1 or WP_013367091.1 | -
LALALGLUtpp: L-alanyl-L-glutamate transport in via proton symport (periplasm) | L-alanine-L-glutamate [periplasm] + H+ [periplasm] => L-alanine-L-glutamate [cytosol] + H+ [cytosol] | several | - | WP_013364294.1 or WP_013365209.1 or WP_013366186.1 or WP_013367091.1 | -
LEUabcpp: L-leucine transport via ABC system (periplasm) | ATP [cytosol] + H2O [cytosol] + L-Leucine [periplasm] => ADP [cytosol] + H+ [cytosol] + L-Leucine [cytosol] + Phosphate [cytosol] | several | - | (WP_013364471.1 and WP_013364472.1 and WP_013364473.1 and WP_013364474.1) or (WP_013364345.1 and WP_013364346.1 and WP_013364347.1 and WP_013364348.1 and WP_013364349.1) or (WP_013364346.1 and WP_013364347.1 and WP_013364348.1 and WP_013364349.1 and WP_044611866.1) | -
LEUt2rpp: L-leucine reversible transport via proton symport (periplasm) | H+ [periplasm] + L-Leucine [periplasm] <=> H+ [cytosol] + L-Leucine [cytosol] | several | - | WP_013367389.1 | -
LIPOt2pp: Lipoate transport via proton symport (periplasm) | H+ [periplasm] + Lipoate [periplasm] => H+ [cytosol] + Lipoate [cytosol] | several | - | - | -
L_LACt2rpp: L-lactate reversible transport via proton symport (periplasm) | H+ [periplasm] + L-Lactate [periplasm] <=> H+ [cytosol] + L-Lactate [cytosol] | several | - | WP_013364197.1 or WP_013367187.1 | -
LYXt2pp: L-Lyxose transport via proton symport (periplasm) | H+ [periplasm] + L-Lyxose [periplasm] => H+ [cytosol] + L-Lyxose [cytosol] | several | - | WP_013368293.1 | -
MALDt2_2pp: D-Malate transport via proton symport (2 H) (periplasm) | 2 H+ [periplasm] + D-Malate [periplasm] => 2 H+ [cytosol] + D-Malate [cytosol] | several | - | WP_013364272.1 | -
MALt2_2pp: Malate transport via proton symport (2 H) (periplasm) | 2 H+ [periplasm] + L-Malate [periplasm] => 2 H+ [cytosol] + L-Malate [cytosol] | several | - | WP_013364272.1 | -
MALt2_3pp: Malate transport via proton symport (3 H) (periplasm) | 3 H+ [periplasm] + L-Malate [periplasm] => 3 H+ [cytosol] + L-Malate [cytosol] | several | - | WP_013365892.1 or WP_013367968.1 | -
MALTabcpp: Maltose transport via ABC system (periplasm) | ATP [cytosol] + H2O [cytosol] + Maltose [periplasm] => ADP [cytosol] + H+ [cytosol] + Maltose [cytosol] + Phosphate [cytosol] | several | 3.6.3.19 | WP_013368081.1 and WP_013368082.1 and WP_013368083.1 and WP_013368084.1 | -
MALTHXabcpp: Maltohexaose transport via ABC system (periplasm) | ATP [cytosol] + H2O [cytosol] + Maltohexaose [periplasm] => ADP [cytosol] + H+ [cytosol] + Maltohexaose [cytosol] + Phosphate [cytosol] | several | - | WP_013368081.1 and WP_013368082.1 and WP_013368083.1 and WP_013368084.1 | -
MALTPTabcpp: Maltopentaose transport via ABC system (periplasm) | ATP [cytosol] + H2O [cytosol] + Maltopentaose [periplasm] => ADP [cytosol] + H+ [cytosol] + Maltopentaose [cytosol] + Phosphate [cytosol] | several | - | WP_013368081.1 and WP_013368082.1 and WP_013368083.1 and WP_013368084.1 | -
MALTTRabcpp: Maltotriose transport via ABC system (periplasm) | ATP [cytosol] + H2O [cytosol] + Maltotriose [periplasm] => ADP [cytosol] + H+ [cytosol] + Maltotriose [cytosol] + Phosphate [cytosol] | several | 3.6.3 | WP_013368081.1 and WP_013368082.1 and WP_013368083.1 and WP_013368084.1 | -
MALTTTRabcpp: Maltotetraose transport via ABC system (periplasm) | ATP [cytosol] + H2O [cytosol] + Maltotetraose [periplasm] => ADP [cytosol] + H+ [cytosol] + Maltotetraose [cytosol] + Phosphate [cytosol] | several | 3.6.3 | WP_013368081.1 and WP_013368082.1 and WP_013368083.1 and WP_013368084.1 | -
MAN6Pt6_2pp: Mannose-6-phosphate transport via phosphate antiport (periplasm) | 2 Phosphate [cytosol] + D-Mannose 6-phosphate [periplasm] => D-Mannose 6-phosphate [cytosol] + 2 Phosphate [periplasm] | several | - | WP_013364098.1 | -
MANGLYCptspp: 2-O-alpha-mannosyl-D-glycerate transport via PEP:Pyr PTS (periplasm) | Phosphoenolpyruvate [cytosol] + 2(alpha-D-Mannosyl)-D-glycerate [periplasm] => 2(alpha-D-Mannosyl-6-phosphate)-D-glycerate [cytosol] + Pyruvate [cytosol] | several | - | WP_002463574.1 and WP_013365349.1 and WP_013367067.1 | -
MANptspp: D-mannose transport via PEP:Pyr PTS (periplasm) | Phosphoenolpyruvate [cytosol] + D-Mannose [periplasm] => D-Mannose 6-phosphate [cytosol] + Pyruvate [cytosol] | several | - | WP_002463574.1 and WP_013365349.1 and WP_013365970.1 and WP_013365971.1 and WP_013365972.1 | -
MEOHtrpp: Methanol reversible transport via diffusion (periplasm) | Methanol [periplasm] <=> Methanol [cytosol] | several | - | none (spontaneous) | -
METabcpp: L-methionine transport via ABC system (periplasm) | ATP [cytosol] + H2O [cytosol] + L-Methionine [periplasm] => ADP [cytosol] + H+ [cytosol] + L-Methionine [cytosol] + Phosphate [cytosol] | several | - | (WP_013364338.1 and WP_013367505.1) or (WP_013367504.1 and WP_013367505.1 and WP_013367506.1) or (WP_013364471.1 and WP_013364472.1 and WP_013364473.1 and WP_013364474.1) | -
METSOX1abcpp: L-methionine S-oxide transport via ABC system (periplasm) | ATP [cytosol] + H2O [cytosol] + L-Methionine Sulfoxide [periplasm] => ADP [cytosol] + H+ [cytosol] + L-Methionine Sulfoxide [cytosol] + Phosphate [cytosol] | several | - | - | -
METSOX2abcpp: L-methionine R-oxide transport via ABC system (periplasm) | ATP [cytosol] + H2O [cytosol] + L-methionine-R-sulfoxide [periplasm] => ADP [cytosol] + H+ [cytosol] + L-methionine-R-sulfoxide [cytosol] + Phosphate [cytosol] | several | - | - | -
MNLptspp: Mannitol transport via PEP:Pyr PTS (periplasm) | Phosphoenolpyruvate [cytosol] + D-Mannitol [periplasm] => D-Mannitol 1-phosphate [cytosol] + Pyruvate [cytosol] | several | - | (WP_002463574.1 and WP_013364848.1) or (WP_002463574.1 and WP_013364202.1 and WP_013365349.1) | -
MNt2pp: Manganese (Mn+2) transport in via proton symport (periplasm) | H+ [periplasm] + Mn2+ [periplasm] => H+ [cytosol] + Mn2+ [cytosol] | several | - | WP_013365363.1 | -
NACtpp: Nicotinic acid uptake (periplasm) | Nicotinate [periplasm] => Nicotinate [cytosol] | several | - | - | -
NMNPtpp: NMN permease (periplasm) | NMN [periplasm] => NMN [cytosol] | several | - | WP_013368195.1 | -
NO3t2pp: Nitrate transport in via proton symport (periplasm) | H+ [periplasm] + Nitrate [periplasm] => H+ [cytosol] + Nitrate [cytosol] | several | - | WP_013367286.1 | -
OAAt2_2pp: Oxaloacetate transport via proton symport 2 H  periplasm | 2 H+ [periplasm] + Oxaloacetate [periplasm] => 2 H+ [cytosol] + Oxaloacetate [cytosol] | several | - | WP_013364272.1 or WP_013366986.1 | -
OROTt2_2pp: Orotate transport via proton symport (2 H) (periplasm) | 2 H+ [periplasm] + Orotate [periplasm] => 2 H+ [cytosol] + Orotate [cytosol] | several | - | WP_013364272.1 | -
PA120abcpp: Phosphatidate transport via ABC system (n-C12:0, periplasm) | ATP [cytosol] + H2O [cytosol] + 1,2-didodecanoyl-sn-glycerol 3-phosphate [cytosol] => ADP [cytosol] + H+ [cytosol] + Phosphate [cytosol] + 1,2-didodecanoyl-sn-glycerol 3-phosphate [periplasm] | several | - | WP_013366852.1 or WP_013367329.1 | -
PA140abcpp: Phosphatidate transport via ABC system (n-C14:0, periplasm) | ATP [cytosol] + H2O [cytosol] + 1,2-ditetradecanoyl-sn-glycerol 3-phosphate [cytosol] => ADP [cytosol] + H+ [cytosol] + Phosphate [cytosol] + 1,2-ditetradecanoyl-sn-glycerol 3-phosphate [periplasm] | several | - | WP_013366852.1 or WP_013367329.1 | -
PA141abcpp: Phosphatidate transport via ABC system (n-C14:1, periplasm) | ATP [cytosol] + H2O [cytosol] + 1,2-ditetradec-7-enoyl-sn-glycerol 3-phosphate [cytosol] => ADP [cytosol] + H+ [cytosol] + Phosphate [cytosol] + 1,2-ditetradec-7-enoyl-sn-glycerol 3-phosphate [periplasm] | several | - | WP_013366852.1 or WP_013367329.1 | -
PA160abcpp: Phosphatidate transport via ABC system (n-C16:0, periplasm) | ATP [cytosol] + H2O [cytosol] + 1,2-dihexadecanoyl-sn-glycerol 3-phosphate [cytosol] => ADP [cytosol] + H+ [cytosol] + Phosphate [cytosol] + 1,2-dihexadecanoyl-sn-glycerol 3-phosphate [periplasm] | several | - | WP_013366852.1 or WP_013367329.1 | -
PA161abcpp: Phosphatidate transport via ABC system (n-C16:1, periplasm) | ATP [cytosol] + H2O [cytosol] + 1,2-dihexadec-9-enoyl-sn-glycerol 3-phosphate [cytosol] => ADP [cytosol] + H+ [cytosol] + Phosphate [cytosol] + 1,2-dihexadec-9-enoyl-sn-glycerol 3-phosphate [periplasm] | several | - | WP_013366852.1 or WP_013367329.1 | -
PA180abcpp: Phosphatidate transport via ABC system (n-C18:0, periplasm) | ATP [cytosol] + H2O [cytosol] + 1,2-dioctadecanoyl-sn-glycerol 3-phosphate [cytosol] => ADP [cytosol] + H+ [cytosol] + Phosphate [cytosol] + 1,2-dioctadecanoyl-sn-glycerol 3-phosphate [periplasm] | several | - | WP_013366852.1 or WP_013367329.1 | -
PA181abcpp: Phosphatidate transport via ABC system (n-C18:1, periplasm) | ATP [cytosol] + H2O [cytosol] + 1,2-dioctadec-11-enoyl-sn-glycerol 3-phosphate [cytosol] => ADP [cytosol] + H+ [cytosol] + Phosphate [cytosol] + 1,2-dioctadec-11-enoyl-sn-glycerol 3-phosphate [periplasm] | several | - | WP_013366852.1 or WP_013367329.1 | -
PE120abcpp: Phosphatidylethanolamine transport via ABC system (n-C12:0, periplasm) | ATP [cytosol] + H2O [cytosol] + Phosphatidylethanolamine (didodecanoyl, n-C12:0) [cytosol] => ADP [cytosol] + H+ [cytosol] + Phosphate [cytosol] + Phosphatidylethanolamine (didodecanoyl, n-C12:0) [periplasm] | several | - | WP_013366852.1 or WP_013367329.1 | -
PE140abcpp: Phosphatidylethanolamine transport via ABC system (n-C14:0, periplasm) | ATP [cytosol] + H2O [cytosol] + Phosphatidylethanolamine (ditetradecanoyl, n-C14:0) [cytosol] => ADP [cytosol] + H+ [cytosol] + Phosphate [cytosol] + Phosphatidylethanolamine (ditetradecanoyl, n-C14:0) [periplasm] | several | - | WP_013366852.1 or WP_013367329.1 | -
PE141abcpp: Phosphatidylethanolamine transport via ABC system (n-C14:1, periplasm) | ATP [cytosol] + H2O [cytosol] + Phosphatidylethanolamine (ditetradec-7-enoyl, n-C14:1) [cytosol] => ADP [cytosol] + H+ [cytosol] + Phosphate [cytosol] + Phosphatidylethanolamine (ditetradec-7-enoyl, n-C14:1) [periplasm] | several | - | WP_013366852.1 or WP_013367329.1 | -
PE160abcpp: Phosphatidylethanolamine transport via ABC system (n-C16:0, periplasm) | ATP [cytosol] + H2O [cytosol] + Phosphatidylethanolamine (dihexadecanoyl, n-C16:0) [cytosol] => ADP [cytosol] + H+ [cytosol] + Phosphate [cytosol] + Phosphatidylethanolamine (dihexadecanoyl, n-C16:0) [periplasm] | several | - | WP_013366852.1 or WP_013367329.1 | -
PE161abcpp: Phosphatidylethanolamine transport via ABC system (n-C16:1, periplasm) | ATP [cytosol] + H2O [cytosol] + Phosphatidylethanolamine (dihexadec-9enoyl, n-C16:1) [cytosol] => ADP [cytosol] + H+ [cytosol] + Phosphate [cytosol] + Phosphatidylethanolamine (dihexadec-9enoyl, n-C16:1) [periplasm] | several | - | WP_013366852.1 or WP_013367329.1 | -
PE180abcpp: Phosphatidylethanolamine transport via ABC system (n-C18:0, periplasm) | ATP [cytosol] + H2O [cytosol] + Phosphatidylethanolamine (dioctadecanoyl, n-C18:0) [cytosol] => ADP [cytosol] + H+ [cytosol] + Phosphate [cytosol] + Phosphatidylethanolamine (dioctadecanoyl, n-C18:0) [periplasm] | several | - | WP_013366852.1 or WP_013367329.1 | -
PE181abcpp: Phosphatidylethanolamine transport via ABC system (n-C18:1, periplasm) | ATP [cytosol] + H2O [cytosol] + Phosphatidylethanolamine (dioctadec-11-enoyl, n-C18:1) [cytosol] => ADP [cytosol] + H+ [cytosol] + Phosphate [cytosol] + Phosphatidylethanolamine (dioctadec-11-enoyl, n-C18:1) [periplasm] | several | - | WP_013366852.1 or WP_013367329.1 | -
PG120abcpp: Phosphatidylglycerol transport via ABC system (n-C12:0, periplasm) | ATP [cytosol] + H2O [cytosol] + Phosphatidylglycerol (didodecanoyl, n-C12:0) [cytosol] => ADP [cytosol] + H+ [cytosol] + Phosphate [cytosol] + Phosphatidylglycerol (didodecanoyl, n-C12:0) [periplasm] | several | - | WP_013366852.1 or WP_013367329.1 | -
PG140abcpp: Phosphatidylglycerol transport via ABC system (n-C14:0, periplasm) | ATP [cytosol] + H2O [cytosol] + Phosphatidylglycerol (ditetradecanoyl, n-C14:0) [cytosol] => ADP [cytosol] + H+ [cytosol] + Phosphate [cytosol] + Phosphatidylglycerol (ditetradecanoyl, n-C14:0) [periplasm] | several | - | WP_013366852.1 or WP_013367329.1 | -
PG141abcpp: Phosphatidylglycerol transport via ABC system (n-C14:1, periplasm) | ATP [cytosol] + H2O [cytosol] + Phosphatidylglycerol (ditetradec-7-enoyl, n-C14:1) [cytosol] => ADP [cytosol] + H+ [cytosol] + Phosphate [cytosol] + Phosphatidylglycerol (ditetradec-7-enoyl, n-C14:1) [periplasm] | several | - | WP_013366852.1 or WP_013367329.1 | -
PG160abcpp: Phosphatidylglycerol transport via ABC system (n-C16:0, periplasm) | ATP [cytosol] + H2O [cytosol] + Phosphatidylglycerol (dihexadecanoyl, n-C16:0) [cytosol] => ADP [cytosol] + H+ [cytosol] + Phosphate [cytosol] + Phosphatidylglycerol (dihexadecanoyl, n-C16:0) [periplasm] | several | - | WP_013366852.1 or WP_013367329.1 | -
PG161abcpp: Phosphatidylglycerol transport via ABC system (n-C16:1, periplasm) | ATP [cytosol] + H2O [cytosol] + Phosphatidylglycerol (dihexadec-9-enoyl, n-C16:1) [cytosol] => ADP [cytosol] + H+ [cytosol] + Phosphate [cytosol] + Phosphatidylglycerol (dihexadec-9-enoyl, n-C16:1) [periplasm] | several | - | WP_013366852.1 or WP_013367329.1 | -
PG180abcpp: Phosphatidylglycerol transport via ABC system (n-C18:0, periplasm) | ATP [cytosol] + H2O [cytosol] + Phosphatidylglycerol (dioctadecanoyl, n-C18:0) [cytosol] => ADP [cytosol] + H+ [cytosol] + Phosphate [cytosol] + Phosphatidylglycerol (dioctadecanoyl, n-C18:0) [periplasm] | several | - | WP_013366852.1 or WP_013367329.1 | -
PG181abcpp: Phosphatidylglycerol transport via ABC system (n-C18:1, periplasm) | ATP [cytosol] + H2O [cytosol] + Phosphatidylglycerol (dioctadec-11-enoyl, n-C18:1) [cytosol] => ADP [cytosol] + H+ [cytosol] + Phosphate [cytosol] + Phosphatidylglycerol (dioctadec-11-enoyl, n-C18:1) [periplasm] | several | - | WP_013366852.1 or WP_013367329.1 | -
PGP120abcpp: Phosphatidylglycerophosphate transport via ABC system (n-C12:0, periplasm) | ATP [cytosol] + H2O [cytosol] + Phosphatidylglycerophosphate (didodecanoyl, n-C12:0) [cytosol] => ADP [cytosol] + H+ [cytosol] + Phosphate [cytosol] + Phosphatidylglycerophosphate (didodecanoyl, n-C12:0) [periplasm] | several | - | WP_013366852.1 or WP_013367329.1 | -
PGP140abcpp: Phosphatidylglycerophosphate transport via ABC system (n-C14:0, periplasm) | ATP [cytosol] + H2O [cytosol] + Phosphatidylglycerophosphate (ditetradecanoyl, n-C14:0) [cytosol] => ADP [cytosol] + H+ [cytosol] + Phosphate [cytosol] + Phosphatidylglycerophosphate (ditetradecanoyl, n-C14:0) [periplasm] | several | - | WP_013366852.1 or WP_013367329.1 | -
PGP141abcpp: Phosphatidylglycerophosphate transport via ABC system (n-C14:1, periplasm) | ATP [cytosol] + H2O [cytosol] + Phosphatidylglycerophosphate (ditetradec-7-enoyl, n-C14:1) [cytosol] => ADP [cytosol] + H+ [cytosol] + Phosphate [cytosol] + Phosphatidylglycerophosphate (ditetradec-7-enoyl, n-C14:1) [periplasm] | several | - | WP_013366852.1 or WP_013367329.1 | -
PGP160abcpp: Phosphatidylglycerophosphate transport via ABC system (n-C16:0, periplasm) | ATP [cytosol] + H2O [cytosol] + Phosphatidylglycerophosphate (dihexadecanoyl, n-C16:0) [cytosol] => ADP [cytosol] + H+ [cytosol] + Phosphate [cytosol] + Phosphatidylglycerophosphate (dihexadecanoyl, n-C16:0) [periplasm] | several | - | WP_013366852.1 or WP_013367329.1 | -
PGP161abcpp: Phosphatidylglycerophosphate transport via ABC system (n-C16:1, periplasm) | ATP [cytosol] + H2O [cytosol] + Phosphatidylglycerophosphate (dihexadec-9-enoyl, n-C16:1) [cytosol] => ADP [cytosol] + H+ [cytosol] + Phosphate [cytosol] + Phosphatidylglycerophosphate (dihexadec-9-enoyl, n-C16:1) [periplasm] | several | - | WP_013366852.1 or WP_013367329.1 | -
PGP180abcpp: Phosphatidylglycerophosphate transport via ABC system (n-C18:0, periplasm) | ATP [cytosol] + H2O [cytosol] + Phosphatidylglycerophosphate (dioctadecanoyl, n-C18:0) [cytosol] => ADP [cytosol] + H+ [cytosol] + Phosphate [cytosol] + Phosphatidylglycerophosphate (dioctadecanoyl, n-C18:0) [periplasm] | several | - | WP_013366852.1 or WP_013367329.1 | -
PGP181abcpp: Phosphatidylglycerophosphate transport via ABC system (n-C18:1, periplasm) | ATP [cytosol] + H2O [cytosol] + Phosphatidylglycerophosphate (dioctadec-11-enoyl, n-C18:1) [cytosol] => ADP [cytosol] + H+ [cytosol] + Phosphate [cytosol] + Phosphatidylglycerophosphate (dioctadec-11-enoyl, n-C18:1) [periplasm] | several | - | WP_013366852.1 or WP_013367329.1 | -
PHEt2rpp: L-phenylalanine reversible transport via proton symport (periplasm) | H+ [periplasm] + L-Phenylalanine [periplasm] <=> H+ [cytosol] + L-Phenylalanine [cytosol] | several | - | WP_013366339.1 or WP_013367204.1 or WP_013367581.1 or WP_044612081.1 | -
PNTOt4pp: Pantothenate sodium symporter (periplasm) | Sodium [periplasm] + (R)-Pantothenate [periplasm] => Sodium [cytosol] + (R)-Pantothenate [cytosol] | several | - | WP_013364482.1 | -
PPALtpp: Propanal transport via channel (periplasm) | Propanal [cytosol] <=> Propanal [periplasm] | several | - | - | -
PPAt4pp: Na+/Propionate symporter (periplasm) | Sodium [periplasm] + Propionate (n-C3:0) [periplasm] => Sodium [cytosol] + Propionate (n-C3:0) [cytosol] | several | - | WP_013366745.1 | -
PPPNt2rpp: 3-phenylpropionate transport via proton symport, reversible (periplasm) | H+ [periplasm] + Phenylpropanoate [periplasm] <=> H+ [cytosol] + Phenylpropanoate [cytosol] | several | - | WP_013365226.1 | -
PROabcpp: L-proline transport via ABC system (periplasm) | ATP [cytosol] + H2O [cytosol] + L-Proline [periplasm] => ADP [cytosol] + H+ [cytosol] + Phosphate [cytosol] + L-Proline [cytosol] | several | - | (WP_013365064.1 and WP_013365065.1 and WP_013365066.1) or (WP_013364471.1 and WP_013364472.1 and WP_013364473.1 and WP_013364474.1) | -
PROt2rpp: L-proline reversible transport via proton symport (periplasm) | H+ [periplasm] + L-Proline [periplasm] <=> H+ [cytosol] + L-Proline [cytosol] | several | - | WP_013367029.1 or WP_013367673.1 | -
PROGLYabcpp: L-Prolinylglycine (Pro-Gly) transport via ABC system (periplasm) | ATP [cytosol] + H2O [cytosol] + L-Prolinylglycine [periplasm] => ADP [cytosol] + H+ [cytosol] + Phosphate [cytosol] + L-Prolinylglycine [cytosol] | several | - | WP_013364257.1 and WP_013364258.1 and WP_013364259.1 and WP_013364260.1 and WP_013364261.1 | -
PROt4pp: Na+/Proline-L symporter (periplasm) | Sodium [periplasm] + L-Proline [periplasm] => Sodium [cytosol] + L-Proline [cytosol] | several | - | WP_013366745.1 | -
PTRCabcpp: Putrescine transport via ABC system (periplasm) | ATP [cytosol] + H2O [cytosol] + Putrescine [periplasm] => ADP [cytosol] + H+ [cytosol] + Phosphate [cytosol] + Putrescine [cytosol] | several | 3.6.3.31 | WP_013364106.1 or (WP_013364106.1 and WP_013366936.1 and WP_013366937.1 and WP_013366939.1) or (WP_013366372.1 and WP_013366373.1 and WP_013366374.1 and WP_013366375.1) or (WP_013366650.1 and WP_013366651.1 and WP_013366652.1 and WP_013366653.1) or (WP_013366936.1 and WP_013366937.1 and WP_013366939.1 and WP_071841410.1) | -
PTRCORNt7pp: Putrescine/ornithine antiporter (periplasm) | Ornithine [cytosol] + Putrescine [periplasm] <=> Putrescine [cytosol] + Ornithine [periplasm] | several | - | WP_013367101.1 | -
ARGORNt7pp: Arginine/ornithine antiporter (periplasm) | Ornithine [cytosol] + L-Arginine [periplasm] <=> L-Arginine [cytosol] + Ornithine [periplasm] | several | - | WP_013366229.1 or WP_013367863.1 | -
ARGAGMt7pp: Arginine/agmatine antiport (periplasm) | Agmatine [cytosol] + L-Arginine [periplasm] <=> L-Arginine [cytosol] + Agmatine [periplasm] | several | - | WP_013368008.1 | -
ARGt3pp: L-arginine transport out via proton antiport (cytoplasm to periplasm) | L-Arginine [cytosol] + H+ [periplasm] => H+ [cytosol] + L-Arginine [periplasm] | several | - | WP_013364857.1 | -
ARGabcpp: L-arginine transport via ABC system (periplasm) | ATP [cytosol] + H2O [cytosol] + L-Arginine [periplasm] => ADP [cytosol] + L-Arginine [cytosol] + H+ [cytosol] + Phosphate [cytosol] | several | 3.6.3.21 | (WP_013364471.1 and WP_013364472.1 and WP_013364473.1 and WP_013364474.1) or (WP_013365373.1 and WP_013365423.1 and WP_013365424.1 and WP_013365425.1) or (WP_013365421.1 and WP_013365423.1 and WP_013365424.1 and WP_013365425.1) or (WP_013366922.1 and WP_013366923.1 and WP_013366924.1 and WP_013366925.1 and WP_013366926.1) | -
ORNabcpp: Ornithine transport via ABC system (periplasm) | ATP [cytosol] + H2O [cytosol] + Ornithine [periplasm] => ADP [cytosol] + H+ [cytosol] + Ornithine [cytosol] + Phosphate [cytosol] | several | 3.6.3.21 | (WP_013365373.1 and WP_013365423.1 and WP_013365424.1 and WP_013365425.1) or (WP_013365421.1 and WP_013365423.1 and WP_013365424.1 and WP_013365425.1) | -
PTRCt2pp: Putrescine transport in via proton symport | H+ [periplasm] + Putrescine [periplasm] => H+ [cytosol] + Putrescine [cytosol] | several | - | WP_013365713.1 or WP_013367101.1 | -
RIBabcpp: D-ribose transport via ABC system (periplasm) | ATP [cytosol] + H2O [cytosol] + D-Ribose [periplasm] => ADP [cytosol] + H+ [cytosol] + Phosphate [cytosol] + D-Ribose [cytosol] | several | 3.6.3.17 | WP_013364224.1 or (WP_013367894.1 and WP_013367895.1 and WP_013367896.1 and WP_013367897.1) or (WP_013368340.1 and WP_013368341.1 and WP_013368342.1 and WP_013368343.1) | -
RMNtpp: L-rhamnose transport via proton symport (periplasm) | H+ [periplasm] + L-Rhamnose [periplasm] => H+ [cytosol] + L-Rhamnose [cytosol] | several | - | WP_013368293.1 | -
SALCHS4abcpp: Salmochelin S4 transport via ABC system periplasm | ATP [cytosol] + H2O [cytosol] + Salmochelin-S4 [cytosol] => ADP [cytosol] + H+ [cytosol] + Phosphate [cytosol] + Salmochelin-S4 [periplasm] | several | - | - | -
SBTptspp: D-sorbitol transport via PEP:Pyr PTS (periplasm) | Phosphoenolpyruvate [cytosol] + D-Sorbitol [periplasm] => Pyruvate [cytosol] + D-Sorbitol 6-phosphate [cytosol] | several | - | WP_002463574.1 and WP_013365047.1 and WP_013365048.1 and WP_013365049.1 and WP_013365349.1 | -
SERt2rpp: L-serine reversible transport via proton symport (periplasm) | H+ [periplasm] + L-Serine [periplasm] <=> H+ [cytosol] + L-Serine [cytosol] | several | - | WP_013364612.1 or WP_013364906.1 or WP_013364947.1 | -
SERt4pp: L-serine via sodium symport (periplasm) | Sodium [periplasm] + L-Serine [periplasm] => Sodium [cytosol] + L-Serine [cytosol] | several | - | WP_013364636.1 | -
SKMt2pp: Shikimate transport in via proton symport (periplasm) | H+ [periplasm] + Shikimate [periplasm] => H+ [cytosol] + Shikimate [cytosol] | several | - | WP_013365259.1 or WP_013366305.1 or WP_044611954.1 | -
SUCptspp: Sucrose transport via PEP:Pyr  (periplasm) | Phosphoenolpyruvate [cytosol] + Sucrose [periplasm] => Pyruvate [cytosol] + Sucrose 6-phosphate [cytosol] | several | - | WP_000522253.1 and WP_002463574.1 and WP_013365349.1 and WP_013366586.1 | -
TAGptspp: D Tagatose transport via PEPPyr PTS periplasm | Phosphoenolpyruvate [cytosol] + D-Tagatose [periplasm] => Pyruvate [cytosol] + D-Tagatose-1-phosphate [cytosol] | several | - | - | -
TARTt2_3pp: D-tartrate transport via proton symport (3 H) (periplasm) | 3 H+ [periplasm] + D-tartrate [periplasm] => 3 H+ [cytosol] + D-tartrate [cytosol] | several | - | WP_013365892.1 | -
TAURabcpp: Taurine transport via ABC system (periplasm) | ATP [cytosol] + H2O [cytosol] + Taurine [periplasm] => ADP [cytosol] + H+ [cytosol] + Phosphate [cytosol] + Taurine [cytosol] | several | 3.6.3.36 | WP_013367415.1 and WP_013367416.1 and WP_013367417.1 | -
THMabcpp: Thiamine transport via ABC system (periplasm) | ATP [cytosol] + H2O [cytosol] + Thiamin [periplasm] => ADP [cytosol] + H+ [cytosol] + Phosphate [cytosol] + Thiamin [cytosol] | several | - | WP_013367622.1 and WP_013367623.1 and WP_013367624.1 | -
THMDt2pp: Thymidine transport in via proton symport (periplasm) | H+ [periplasm] + Thymidine [periplasm] <=> H+ [cytosol] + Thymidine [cytosol] | several | - | WP_013364818.1 or WP_013365362.1 or WP_013366743.1 | -
THYMt3pp: Thymine transport out via proton antiport (periplasm) | Thymine [cytosol] + H+ [periplasm] => H+ [cytosol] + Thymine [periplasm] | several | - | - | -
TREptspp: Trehalose transport via PEP:Pyr PTS (periplasm) | Phosphoenolpyruvate [cytosol] + Trehalose [periplasm] => Pyruvate [cytosol] + Alpha,alpha'-Trehalose 6-phosphate [cytosol] | several | 2.7.1.69 | WP_013367236.1 or (WP_000522253.1 and WP_002463574.1 and WP_013365349.1 and WP_013367873.1) | -
TRPt2rpp: L-tryptophan reversible transport via proton symport (periplasm) | H+ [periplasm] + L-Tryptophan [periplasm] <=> H+ [cytosol] + L-Tryptophan [cytosol] | several | - | WP_013364566.1 or WP_013366339.1 or WP_013366377.1 or WP_013367581.1 | -
TYRt2rpp: L-tyrosine reversible transport via proton symport (periplasm) | H+ [periplasm] + L-Tyrosine [periplasm] <=> H+ [cytosol] + L-Tyrosine [cytosol] | several | - | WP_013365885.1 or WP_013366339.1 or WP_013367204.1 or WP_013367581.1 or WP_044612081.1 | -
UHBZ1t_pp: UHBZ1t LPAREN pp RPAREN | H+ [periplasm] + 4-Hydroxybenzoate [periplasm] <=> 4-Hydroxybenzoate [cytosol] + H+ [cytosol] | several | - | WP_013366324.1 | -
URAt2pp: Uracil transport in via proton symport (periplasm) | H+ [periplasm] + Uracil [periplasm] => H+ [cytosol] + Uracil [cytosol] | several | - | WP_013365289.1 | -
UREAtpp: Urea transport via facilitate diffusion (periplasm) | Urea [periplasm] <=> Urea [cytosol] | several | - | WP_013364146.1 | -
URIt2pp: Uridine transport in via proton symport (periplasm) | H+ [periplasm] + Uridine [periplasm] <=> H+ [cytosol] + Uridine [cytosol] | several | - | WP_013364818.1 or WP_013365362.1 or WP_013366743.1 | -
VALabcpp: L-valine transport via ABC system (periplasm) | ATP [cytosol] + H2O [cytosol] + L-Valine [periplasm] => ADP [cytosol] + H+ [cytosol] + Phosphate [cytosol] + L-Valine [cytosol] | several | - | (WP_013364471.1 and WP_013364472.1 and WP_013364473.1 and WP_013364474.1) or (WP_013364346.1 and WP_013364347.1 and WP_013364348.1 and WP_013364349.1 and WP_044611866.1) | -
VALt2rpp: L-valine reversible transport via proton symport (periplasm) | H+ [periplasm] + L-Valine [periplasm] <=> H+ [cytosol] + L-Valine [cytosol] | several | - | WP_013367389.1 | -
XANt2pp: Xanthine transport in via proton symport (periplasm) | H+ [periplasm] + Xanthine [periplasm] => H+ [cytosol] + Xanthine [cytosol] | several | - | WP_013364143.1 or WP_013366777.1 | -
XYLabcpp: D-xylose transport via ABC system (periplasm) | ATP [cytosol] + H2O [cytosol] + D-Xylose [periplasm] => ADP [cytosol] + H+ [cytosol] + Phosphate [cytosol] + D-Xylose [cytosol] | several | - | (WP_013364224.1 and WP_013364231.1 and WP_013364233.1) or (WP_013364231.1 and WP_013364232.1 and WP_013364233.1) | -
XYLt2pp: D-xylose transport in via proton symport (periplasm) | H+ [periplasm] + D-Xylose [periplasm] => H+ [cytosol] + D-Xylose [cytosol] | several | - | WP_013365224.1 | -
XYLUt2pp: L-xylulose transport in via proton symport (periplasm) | H+ [periplasm] + L-Xylulose [periplasm] => H+ [cytosol] + L-Xylulose [cytosol] | several | - | WP_013364750.1 and WP_013364752.1 and WP_049940931.1 | -
ARBabcpp: L-arabinose transport via ABC system (periplasm) | ATP [cytosol] + H2O [cytosol] + L-Arabinose [periplasm] => ADP [cytosol] + L-Arabinose [cytosol] + H+ [cytosol] + Phosphate [cytosol] | several | 3.6.3.17 | (WP_013365274.1 and WP_013365894.1 and WP_013365896.1) or (WP_013365894.1 and WP_013365895.1 and WP_013365896.1) | -
ARBt3ipp: L-arabinose transport via proton antiport (periplasm) | L-Arabinose [cytosol] + H+ [periplasm] => H+ [cytosol] + L-Arabinose [periplasm] | several | - | WP_013366282.1 | -
CADVtpp: Lysine/Cadaverine antiporter (periplasm) | 1,5-Diaminopentane [cytosol] + H+ [periplasm] + L-Lysine [periplasm] => H+ [cytosol] + L-Lysine [cytosol] + 1,5-Diaminopentane [periplasm] | several | - | WP_013365211.1 | -
LYSt3pp: L-lysine transport out via proton antiport (cytoplasm to periplasm) | L-Lysine [cytosol] + H+ [periplasm] => H+ [cytosol] + L-Lysine [periplasm] | several | - | WP_013364857.1 or WP_013366233.1 | -
LYSabcpp: L-lysine transport via ABC system (periplasm) | ATP [cytosol] + H2O [cytosol] + L-Lysine [periplasm] => ADP [cytosol] + H+ [cytosol] + L-Lysine [cytosol] + Phosphate [cytosol] | several | 3.6.3.21 | (WP_013365373.1 and WP_013365423.1 and WP_013365424.1 and WP_013365425.1) or (WP_013365421.1 and WP_013365423.1 and WP_013365424.1 and WP_013365425.1) or (WP_013366009.1 and WP_013366010.1 and WP_013366012.1 and WP_044612107.1) | -
LYSt2pp: L-lysine transport in via proton symport (periplasm) | H+ [periplasm] + L-Lysine [periplasm] => H+ [cytosol] + L-Lysine [cytosol] | several | - | WP_013365550.1 | -
CRNDabcpp: D-carnitine transport via ABC system (periplasm) | ATP [cytosol] + H2O [cytosol] + D-Carnitine [periplasm] => ADP [cytosol] + D-Carnitine [cytosol] + H+ [cytosol] + Phosphate [cytosol] | several | - | WP_013365064.1 and WP_013365065.1 and WP_013365066.1 | -
CRNDt2rpp: D-carnitine outward transport (H+ antiport) | D-Carnitine [periplasm] + H+ [periplasm] <=> D-Carnitine [cytosol] + H+ [cytosol] | several | - | WP_013367673.1 | -
CRNt8pp: L-carnitine/D-carnitine antiporter (periplasm) | D-Carnitine [cytosol] + L-Carnitine [periplasm] => L-Carnitine [cytosol] + D-Carnitine [periplasm] | several | - | WP_013366461.1 | -
CYSabc2pp: L-cysteine export via ABC system (cytoplasm to periplasm) | ATP [cytosol] + L-Cysteine [cytosol] + H2O [cytosol] => ADP [cytosol] + H+ [cytosol] + Phosphate [cytosol] + L-Cysteine [periplasm] | several | 3.6.3.21 | WP_013366881.1 and WP_013366882.1 | -
CYSabcpp: L-cysteine uptake via ABC system (periplasm) | ATP [cytosol] + H2O [cytosol] + L-Cysteine [periplasm] => ADP [cytosol] + L-Cysteine [cytosol] + H+ [cytosol] + Phosphate [cytosol] | several | 3.6.3.21 | WP_013365818.1 and WP_013365820.1 and WP_013365821.1 | -
CYStpp: L-cysteine export via facilitated transport | L-Cysteine [cytosol] => L-Cysteine [periplasm] | several | - | WP_013365185.1 or WP_013366287.1 or WP_013368243.1 | -
DARBabcpp: D-arabinose transport via ABC system (periplasm) | ATP [cytosol] + H2O [cytosol] + D Arabinose [periplasm] => ADP [cytosol] + H+ [cytosol] + Phosphate [cytosol] + D Arabinose [cytosol] | several | - | (WP_013364380.1 and WP_013365894.1 and WP_013365896.1) or (WP_013365894.1 and WP_013365895.1 and WP_013365896.1) | -
DARBt3ipp: D-arabinose transport via proton antiport (periplasm) | H+ [periplasm] + D Arabinose [cytosol] => H+ [cytosol] + D Arabinose [periplasm] | several | - | WP_013366282.1 or WP_013367611.1 | -
DARBt2rpp: D-arabinose transport via proton symport (periplasm) | H+ [periplasm] + D Arabinose [periplasm] => H+ [cytosol] + D Arabinose [cytosol] | several | - | WP_013367852.1 | -
FORt2pp: Formate transport via proton symport (uptake only, periplasm) | Formate [periplasm] + H+ [periplasm] => Formate [cytosol] + H+ [cytosol] | several | - | WP_077264248.1 | -
FORtppi: Formate transport via diffusion (cytoplasm to periplasm) | Formate [cytosol] => Formate [periplasm] | several | - | WP_077264248.1 | -
OXFOt4pp: Oxalate:Formate antiporter (periplasm) | Formate [cytosol] + Oxalate [periplasm] <=> Oxalate [cytosol] + Formate [periplasm] | several | - | WP_013364254.1 | -
GTHRDabc2pp: Glutathione export via ABC system (cytoplasm to periplasm) | ATP [cytosol] + Reduced glutathione [cytosol] + H2O [cytosol] => ADP [cytosol] + H+ [cytosol] + Phosphate [cytosol] + Reduced glutathione [periplasm] | several | - | WP_013367328.1 or (WP_013366881.1 and WP_013366882.1) | -
GTHRDabcpp: Reduced glutathione via ABC system (periplasm) | ATP [cytosol] + H2O [cytosol] + Reduced glutathione [periplasm] => ADP [cytosol] + Reduced glutathione [cytosol] + H+ [cytosol] + Phosphate [cytosol] | several | - | WP_013366961.1 and WP_013366962.1 and WP_013366963.1 and WP_013366964.1 | -
INDOLEt2pp: Indole transport via proton symport, irreversible (periplasm) | H+ [cytosol] + Indole [cytosol] => H+ [periplasm] + Indole [periplasm] | several | - | WP_013367301.1 or WP_044611921.1 or (WP_013364476.1 and WP_013364477.1) or (WP_013364476.1 and WP_044611921.1) or (WP_013364476.1 and WP_013364744.1 and WP_044611921.1) or (WP_013364744.1 and WP_013368004.1 and WP_044611921.1) | -
INDOLEt2rpp: Indole transport via proton symport, reversible (periplasm) | H+ [periplasm] + Indole [periplasm] <=> H+ [cytosol] + Indole [cytosol] | several | - | WP_013364566.1 | -
LCTSt3ipp: Lactose transport via proton aniport (periplasm) | Lactose [cytosol] + H+ [periplasm] => H+ [cytosol] + Lactose [periplasm] | several | - | WP_013365539.1 or WP_013366282.1 or WP_013367619.1 | -
LCTStpp: Lactose transport via proton symport (periplasm) | H+ [periplasm] + Lactose [periplasm] <=> H+ [cytosol] + Lactose [cytosol] | several | - | WP_013364791.1 | -
MELIBt2pp: Melibiose transport in via symport (periplasm) | H+ [periplasm] + Melibiose [periplasm] => H+ [cytosol] + Melibiose [cytosol] | several | - | WP_044611992.1 | -
MELIBt3ipp: Melibiose transport in via antiport (periplasm) | Melibiose [cytosol] + H+ [periplasm] => H+ [cytosol] + Melibiose [periplasm] | several | - | WP_013366282.1 | -
SPMDabcpp: Spermidine transport via ABC system (periplasm) | ATP [cytosol] + H2O [cytosol] + Spermidine [periplasm] => ADP [cytosol] + H+ [cytosol] + Phosphate [cytosol] + Spermidine [cytosol] | several | 3.6.3.31 | (WP_013366372.1 and WP_013366373.1 and WP_013366374.1 and WP_013366375.1) or (WP_013366650.1 and WP_013366651.1 and WP_013366652.1 and WP_013366653.1) | -
SPMDt3pp: Spermidine transport out via proton antiport (periplasm) | Spermidine [cytosol] + H+ [periplasm] => H+ [cytosol] + Spermidine [periplasm] | several | - | WP_013366244.1 and WP_013366245.1 | -
THRabcpp: L-threonine transport via ABC system (periplasm) | ATP [cytosol] + H2O [cytosol] + L-Threonine [periplasm] => ADP [cytosol] + H+ [cytosol] + Phosphate [cytosol] + L-Threonine [cytosol] | several | - | WP_013364346.1 and WP_013364347.1 and WP_013364348.1 and WP_013364349.1 and WP_044611866.1 | -
THRt2pp: L-threonine efflux transport via proton antiport (periplasm) | L-Threonine [cytosol] + H+ [periplasm] => H+ [cytosol] + L-Threonine [periplasm] | several | - | WP_013365077.1 or WP_013366986.1 or WP_044612035.1 | -
THRt2rpp: L-threonine reversible transport via proton symport (periplasm) | H+ [periplasm] + L-Threonine [periplasm] <=> H+ [cytosol] + L-Threonine [cytosol] | several | - | WP_013364612.1 | -
THRt4pp: L-threonine  via sodium symport (periplasm) | Sodium [periplasm] + L-Threonine [periplasm] => Sodium [cytosol] + L-Threonine [cytosol] | several | - | WP_013364636.1 | -